# Cationic antimicrobial peptide (CAMP) resistance - Labrenzia sp. CP4
KEGG pathway lap01503
Organism: Labrenzia sp. CP4 (Prokaryotes > Bacteria > Alphaproteobacteria > Labrenzia)
Derived from the reference map by orthology, which does not show that the pathway is active here.
Only part of this genome's gene assignments is listed here.
Class: Human Diseases > Drug resistance: antimicrobial

Interactions and regulation (reference wiring, genes placed by orthology)
- ACP90_03500 [acrA] group (ACP90_03500 [acrA], ACP90_03765 [acrA], ACP90_14270 [acrA], ACP90_19750 [acrA], ACP90_25945 [acrA]) binds ACP90_03505 [acrB] group (ACP90_03505 [acrB], ACP90_03760 [acrB], ACP90_14275 [acrB], ACP90_19745 [acrB], ACP90_25940 [acrB]).
- The complex of ACP90_03500 [acrA] group + ACP90_03505 [acrB] group binds ACP90_05285 [tolC]/ACP90_15310 [tolC].
- ACP90_13885 [lpxA] activates KDO2-lipid A.

Genes
- ACP90_13885: UDP-N-acetylglucosamine acyltransferase [K00677; EC 2.3.1.129]
- ACP90_13515: N-acetylmuramoyl-L-alanine amidase [K01448; EC 3.5.1.28]
- ACP90_03500: membrane protein [K03585]
- ACP90_03765: hemolysin D [K03585]
- ACP90_14270: RND transporter [K03585]
- ACP90_19750: secretion protein HylD [K03585]
- ACP90_25945: hypothetical protein [K03585]
- ACP90_09480: serine protease [K04771; EC 3.4.21.107]
- ACP90_19360: serine protease [K04771; EC 3.4.21.107]
- ACP90_05285: type I secretion protein TolC [K12340]
- ACP90_15310: type I secretion protein TolC [K12340]
- ACP90_20475: hypothetical protein [K14205; EC 2.3.2.3]
- ACP90_03505: multidrug transporter AcrB [K18138]
- ACP90_03760: multidrug transporter [K18138]
- ACP90_14275: RND transporter [K18138]
- ACP90_19745: multidrug transporter AcrB [K18138]
- ACP90_25940: acriflavine resistance protein B [K18138]
